UMP biosynthesis II in an organism or community that the file does not name
Subsystem of CAG-269_sp904419495 (ParkinsonLab/Chicken_microbiome), a genome-scale metabolic model of an organism or community that the file does not name. It holds 12 reactions and 6 genes.

reaction | equation | compartment | EC | gene rule | PMID
L-Glutamine amidohydrolase | H2O + L-Glutamine -> NH3 + L-Glutamate | cytosol | 6.3.5.5, 2.7.2.9 | k141_181_2713_5889 and k141_181_1413_2498 | -
hydrogen-carbonate:L-glutamine amido-ligase (ADP-forming, carbamate-phosphorylating) | H2O + 2 ATP + L-Glutamine + H2CO3 -> Phosphate + 2 H+ + 2 ADP + Carbamoylphosphate + L-Glutamate | cytosol | 6.3.5.5, 2.7.2.9 | k141_181_2713_5889 and k141_181_1413_2498 | -
Carbamoyl-phosphate:L-aspartate carbamoyltransferase | Carbamoylphosphate + L-Aspartate <-> Phosphate + H+ + N-Carbamoyl-L-aspartate | cytosol | 2.1.3.2 | k141_973_288_1196 | -
(S)-Dihydroorotate amidohydrolase | H2O + S-Dihydroorotate <-> H+ + N-Carbamoyl-L-aspartate | cytosol | 3.5.2.3 | k141_973_1706_2974 | -
rxn07456 | 2 ATP + NH3 + H2CO3 -> Phosphate + 2 H+ + 2 ADP + Carbamoylphosphate | cytosol | 6.3.5.5, 2.7.2.9 | k141_181_2713_5889 and k141_181_1413_2498 | -
(S)-dihydroorotate:quinone oxidoreductase | S-Dihydroorotate + Ubiquinone-8 -> Orotate + Ubiquinol-8 | cytosol | 1.3.98.1, 1.3.3.1 | k141_973_6863_7645 | -
Orotidine-5'-phosphate:diphosphate phospho-alpha-D-ribosyl-transferase | PRPP + Orotate -> PPi + H+ + Orotidylic acid | cytosol | 2.4.2.10 | - | -
orotidine-5'-phosphate carboxy-lyase (UMP-forming) | H+ + Orotidylic acid -> CO2 + UMP | cytosol | 4.1.1.23 | k141_973_4038_4961 | -
dihydroorotic acid (menaquinone-8) | S-Dihydroorotate + Menaquinone 8 -> Orotate + Menaquinol 8 | cytosol | 1.3.98.1, 1.3.3.1 | k141_973_6863_7645 | -
5-fluorouridine monophosphate:diphosphate phospho-alpha-D-ribosyl-transferase | PRPP + 5-FU -> PPi + 5-Fluorouridine monophosphate | cytosol | 2.4.2.10 | - | -
Fumarate dependent DHORD | S-Dihydroorotate + Fumarate -> Succinate + Orotate | cytosol | 1.3.98.1, 1.3.3.1 | k141_973_6863_7645 | -
Dihydroorotate dehydrogenase | S-Dihydroorotate + O2 -> Orotate + H2O2 | cytosol | 1.3.98.1, 1.3.3.1 | k141_973_6863_7645 | -